Glycerolipid metabolism in Oscillibacter valericigenes (strain DSM 18026 / NBRC 101213 / Sjm18-20)
Subsystem of Path2Models BMID000000141201, a genome-scale metabolic model of Oscillibacter valericigenes (strain DSM 18026 / NBRC 101213 / Sjm18-20). It holds 7 reactions and 15 genes.
The model assigns no subsystems; reactions are grouped by the KEGG pathway of their KEGG reaction, so a group may be only a fragment of its pathway. Arrows are two-way because the pipeline did not curate directions.

- H(+) + 3-phospho-D-glycerate + ADP ⇌ D-glycerate + ATP in the intracellular. ATP:(R)-glycerate 3-phosphotransferase (EC 2.7.1.31), encoded by OBV_37480 or MetaCyc_GJWX_3804_MONOMER.
- H(+) + UDP + 3-D-Glucosyl-1,2-diacylglycerol ⇌ UDP-D-glucose(2-) + 1,2-diacyl-sn-glycerol in the intracellular. UDPglucose:1,2-diacylglycerol 3-D-glucosyltransferase (EC 2.4.1.157), encoded by OBV_10400.
- H(+) + a 1,2-diacylglycerol-3-phosphate + ADP ⇌ ATP + 1,2-diacyl-sn-glycerol in the intracellular. ATP:1,2-diacylglycerol 3-phosphotransferase (EC 2.7.1.107), encoded by MetaCyc_GJWX_4172_MONOMER.
- a 1,2-diacylglycerol-3-phosphate + CoA ⇌ 1-acyl-sn-glycerol 3-phosphate + acyl-CoA in the intracellular. acyl-CoA:1-acyl-sn-glycerol-3-phosphate 2-O-acyltransferase (EC 2.3.1.51), encoded by OBV_23440 or MetaCyc_GJWX_2382_MONOMER.
- CoA + 1-acyl-sn-glycerol 3-phosphate ⇌ acyl-CoA + sn-glycerol 3-phosphate(2-) in the intracellular. acyl-CoA:sn-glycerol-3-phosphate 1-O-acyltransferase (EC 2.3.1.15), encoded by OBV_20750 or OBV_25760 or MetaCyc_GJWX_2110_MONOMER.
- H(+) + sn-glycerol 3-phosphate(2-) + ADP ⇌ ATP + alditol in the intracellular. ATP:glycerol 3-phosphotransferase (EC 2.7.1.30), encoded by OBV_06970 or OBV_06980 or OBV_13930 or MetaCyc_GJWX_714_MONOMER or MetaCyc_GJWX_715_MONOMER or MetaCyc_GJWX_1419_MONOMER.
- H2O + sn-glycerol 3-phosphate(2-) ⇌ alditol + phosphate in the intracellular. sn-glycerol-3-phosphate phosphohydrolase (EC 3.1.3.21), encoded by OBV_06970 or OBV_06980 or OBV_13930.

Genes: OBV_37480, MetaCyc_GJWX_3804_MONOMER, OBV_10400, OBV_23440, MetaCyc_GJWX_2382_MONOMER, OBV_20750, OBV_25760, MetaCyc_GJWX_2110_MONOMER, OBV_06970, OBV_06980, OBV_13930, MetaCyc_GJWX_714_MONOMER, MetaCyc_GJWX_715_MONOMER, MetaCyc_GJWX_1419_MONOMER, MetaCyc_GJWX_4172_MONOMER